One subsystem of AGORA2 Escherichia coli EC1849, a genome-scale metabolic model of Escherichia coli EC1849, version 2.01: 15 reactions and 20 genes.

- D-ribulose 5-phosphate(2-) => 3,4-dihydroxy-2-butanone 4-phosphate + Formate + H+ in the cytosol. 3,4-Dihydroxy-2-butanone-4-phosphate synthase (EC 4.1.99.12), encoded by 1005544.3.3799_6.peg.
- 4-(1-D-Ribitylamino)-5-aminouracil + 3,4-dihydroxy-2-butanone 4-phosphate => 6,7-Dimethyl-8-(1-D-ribityl)lumazine + 2 H2O + phosphate in the cytosol. riboflavin synthase (EC 2.5.1.9), encoded by 1005544.3.457_8.peg.
- 2 6,7-Dimethyl-8-(1-D-ribityl)lumazine => 4-(1-D-Ribitylamino)-5-aminouracil + Riboflavin in the cytosol. riboflavin synthase (EC 2.5.1.9), encoded by 1005544.3.2090_10.peg.
- ATP + Riboflavin => ADP + FMN + H+ in the cytosol. Riboflavin Kinase (EC 2.7.1.26), encoded by 1005544.3.9_19_17.peg.
- FMN + H2O => phosphate + Riboflavin in the cytosol. Acid Phosphatase (FMN) (EC 3.1.3.2), encoded by WP_000985542.1 or WP_000114290.1.
- ATP + FMN + H+ => FAD + Diphosphate in the cytosol. FMN Adenylyltransferase (EC 2.7.7.2), encoded by 1005544.3.9_19_17.peg.
- FMN + H+ + NADH => Reduced FMN + NAD+ in the cytosol. FMN reductase (EC 1.5.1.29), encoded by BD85_RS20080 or WP_001028088.1.
- 2,5-Diamino-6-(ribosylamino)-4-(3H)-pyrimidinone 5-phosphate + H2O + H+ => 5-Amino-6-(5-phosphoribosylamino)uracil + Ammonium in the cytosol. diaminohydroxyphosphoribosylaminopryrimidine deaminase (25drapp) (EC 3.5.4.26), encoded by 1005544.3.456_2_5.peg.
- 5-Amino-6-(5-phosphoribosylamino)uracil + H+ + NADPH => 5-Amino-6-(5-phosphoribitylamino)uracil + NADP+ in the cytosol. 5-amino-6-(5-phosphoribosylamino)uracil reductase (EC 1.1.1.193), encoded by 1005544.3.456_2_5.peg.
- 5-Amino-6-(5-phosphoribitylamino)uracil + H2O => 4-(1-D-Ribitylamino)-5-aminouracil + phosphate in the cytosol. pyrimidine phosphatase (EC 3.1.3.-), encoded by WP_001302045.1.
- 4 Fe2+ + 4 H+ + O2 => 4 Fe3+ + 2 H2O in the cytosol. Ferroxidase (EC 1.16.3.1), encoded by BD85_RS20705.
- GTP + 3 H2O => 2,5-Diamino-6-hydroxy-4-(5-phosphoribosylamino)-pyrimidine + Formate + 2 H+ + Diphosphate in the cytosol. GTP cyclohydrolase II (EC 3.5.4.25), encoded by 1005544.3.1731.peg.
- 2,5-Diamino-6-hydroxy-4-(5-phosphoribosylamino)-pyrimidine + H2O + H+ => 5-Amino-6-(5-phosphoribosylamino)uracil + Ammonium in the cytosol. diaminohydroxyphosphoribosylaminopyrimidine deaminase (EC 3.5.4.26), encoded by (BD85_RS22755 and BD85_RS22755) or (BD85_RS08110 or WP_012779384.1).
- ATP + GTP => AMP + Guanosine 3-diphosphate 5-triphosphate + H+ in the cytosol. GTP diphosphokinase (EC 2.7.6.5), encoded by BD85_RS08640 or BD85_RS04225 or WP_000226815.1.
- H2O + NMN => phosphate + N-Ribosylnicotinamide in the cytosol. 5-Nucleotidase (dTMP) (EC 3.1.3.35, 3.1.3.5, 3.1.3.89), encoded by BD85_RS22425 or BD85_RS01985.

Subsystem: Vitamin B2 metabolism